Polycyclic aromatic hydrocarbon degradation (AlexandruMihai18/Cellular-Signaling-Benchmark), a genome-scale metabolic model of an organism or community that the file does not name: subsystems with one or two reactions
The model file names no subsystems; reactions are grouped by the subsystem or pathway that their identifiers have in BiGG, VMH, KEGG or MetaCyc, so a group may be only a fragment of its pathway.

1. rn:R00818
   SALC -> Catechol  (polycyclic aromatic hydrocarbon degradation)
Subsystem: Dioxin degradation